One subsystem of HS_578T (SysBioChalmers/EnzymeConstrained_humanModels), a genome-scale metabolic model of Homo sapiens: 381 reactions and 56 genes (part 1 of 2).

reaction | equation | compartment | EC | gene rule | PMID
Transport into the Mitochondria (Carnitine) | ocosatetraenoylcarnitine [cytosol] <=> ocosatetraenoylcarnitine [mitochondria] | several | - | SLC25A20 | -
Aldehyde Dehydrogenase (Pristanal, NAD) | H2O + NAD+ + 2(S)-pristanal => 2 H+ + NADH + pristanic acid | cytosol | - | ALDH3A2 | 11591435, 8528251
Fatty-Acid- Coenzyme A Ligase | ATP + CoA + pristanic acid => AMP + PPi + Pristanoyl Coenzyme A | cytosol | 6.2.1.3 | SLC27A2 | 11591435
Transport into the Mitochondria (Carnitine) | eicosanoylcarnitine [cytosol] <=> eicosanoylcarnitine [mitochondria] | several | - | SLC25A20 | -
C160 Transport into the Mitochondria | L-palmitoylcarnitine [cytosol] <=> L-palmitoylcarnitine [mitochondria] | several | - | SLC25A20 | 14598172
C161 Transport into the Mitochondria | palmitoleoyl-carnitine [cytosol] <=> palmitoleoyl-carnitine [mitochondria] | several | 2.3.1.21 | SLC25A20 | -
C180 Transport into the Mitochondria | stearoylcarnitine [cytosol] <=> stearoylcarnitine [mitochondria] | several | - | SLC25A20 | 14598172
Transport of Octadecenoyl Coenzyme A into Mitochondrial Matrix | L-carnitine + oleoyl-CoA <=> CoA + octadecenoylcarnitine(5) | cytosol | 2.3.1.21 | CPT1A or CPT1C or CPT1B | 1988962
C181 Transport into the Mitochondria | octadecenoylcarnitine(5) [cytosol] <=> octadecenoylcarnitine(5) [mitochondria] | several | 2.3.1.21 | SLC25A20 | 14598172
Transport of Octadecenoyl Coenzyme A into Mitochondrial Matrix | CoA + octadecenoylcarnitine(5) <=> L-carnitine + oleoyl-CoA | mitochondria | 2.3.1.21 | CPT2 | 1528846, 1988962
C161 Transport into the Mitochondria | CoA + hexadecenoylcarnitine(9) <=> (2E)-hexadecenoyl-CoA + L-carnitine | mitochondria | 2.3.1.21 | CPT2 | -
Beta Oxidation Fatty Acid | (2E)-hexadecenoyl-CoA + 4 CoA + 3 FAD + 4 H2O + 4 NAD+ => 4 acetyl-CoA + 3 FADH2 + 4 H+ + 4 NADH + octanoyl-CoA | mitochondria | 4.2.1.74 | ACADM or ACADS | -
Acetyl Coenzyme A C-Acyltransferase | CoA + 3-Oxo-Cis-8-Tetradecenoyl Coenzyme A <=> acetyl-CoA + Cis-6-Dodecenoyl Coenzyme A | mitochondria | 2.3.1.16 | HADHA or HADHB or ACAA2 | 10407780, 7775433
Acyl Coenzyme A Oxidase | O2 + Cis-6-Dodecenoyl Coenzyme A => H2O2 + trans,cis-lauro-2,6-dienoyl-CoA | mitochondria | 1.3.3.6 | ACOX1 | 11356164, 7775433
Beta Oxidation of Med/Long Chain Fatty Acid | 3 CoA + 3 FAD + 3 H2O + 3 NAD+ + octanoyl-CoA => 4 acetyl-CoA + 3 FADH2 + 3 H+ + 3 NADH | mitochondria | 1.3.99.3 | ACADM or ACADS | 2565344, 3035565
Trans-Oct-2-Enoyl Coenzyme A Reductase | NADP+ + octanoyl-CoA <=> (2E)-octenoyl-CoA + H+ + NADPH | mitochondria | 1.3.1.38 | PECR or MECR | 12654921
Acyl-CoA Oxidase | octanoyl-CoA + ubiquinone => (2E)-octenoyl-CoA + ubiquinol | mitochondria | 1.3.3.6 | ACOX3 or ACOX1 | 17603022, 1774065, 3597357, 6240978, 7876265
Fatty Acid Beta Oxidation (C8->C6), Mitochondrial | CoA + FAD + H2O + NAD+ + octanoyl-CoA => acetyl-CoA + FADH2 + H+ + hexanoyl-CoA + NADH | mitochondria | - | ACADM and ECHS1 and HADH and ACAA2 | 20195903, 20490924
Trans-Hex-2-Enoyl Coenzyme A Reductase | (2E)-hexenoyl-CoA + H+ + NADPH <=> hexanoyl-CoA + NADP+ | mitochondria | 1.3.1.38 | PECR or MECR | 12654921
Acyl-CoA Oxidase | hexanoyl-CoA + ubiquinone => (2E)-hexenoyl-CoA + ubiquinol | mitochondria | 1.3.3.6 | ACOX3 or ACOX1 | 17603022, 1774065, 3597357, 6240978, 7876265
Fatty Acid Beta Oxidation (C6:1->C4:0), Mitochondrial | (2E)-hexenoyl-CoA + CoA + H2O + NAD+ => acetyl-CoA + butyryl-CoA + H+ + NADH | mitochondria | - | ECHS1 and HADH and ACAA2 | 20195903, 20490924
Fatty Acid Beta Oxidation (C4->C2), Mitochondrial | butyryl-CoA + CoA + FAD + H2O + NAD+ => 2 acetyl-CoA + FADH2 + H+ + NADH | mitochondria | - | ACADS and ECHS1 and HADH and ACAA2 | 20195903, 20490924
Fatty Acid Beta Oxidation (C6->C4), Mitochondrial | CoA + FAD + H2O + hexanoyl-CoA + NAD+ => acetyl-CoA + butyryl-CoA + FADH2 + H+ + NADH | mitochondria | - | ACADM and ECHS1 and HADH and ACAA2 | 20195903, 20490924
Trans-Hexadec-2-Enoyl Coenzyme A Reductase | NADP+ + palmitoyl-CoA <=> (2E)-hexadecenoyl-CoA + H+ + NADPH | mitochondria | 1.3.1.38 | PECR or MECR | 12654921
Carnitine Transferase | (9E)-octadecenoylcarnitine + CoA <=> (2E)-octadecenoyl-CoA + L-carnitine | mitochondria | 2.6.1.1 | CPT2 | -
Beta Oxidation Fatty Acid | (2E)-octadecenoyl-CoA + 5 CoA + 4 FAD + 5 H2O + 5 NAD+ => 5 acetyl-CoA + 4 FADH2 + 5 H+ + 5 NADH + octanoyl-CoA | mitochondria | 4.2.1.74 | ACADM or ACADS | -
Carnitine Transferase | CoA + Alpha-Linolenyl Carnitine <=> L-carnitine + linolenoyl-CoA | mitochondria | - | CPT2 | -
R Group Transport into the Mitochondria | CoA + R Total 2 Carnitine <=> L-carnitine + R Total 2 Coenzyme A | mitochondria | 1.7.14.1 | CPT2 | 11274214, 1528846, 1988962
R Group Transport into the Mitochondria | CoA + R Total 3 Carnitine <=> L-carnitine + R Total 3 Coenzyme A | mitochondria | 5.1.3.1 | CPT2 | 11274214, 1528846, 1988962
R Group Transport into the Mitochondria | CoA + R Total Carnitine <=> L-carnitine + R Total Coenzyme A | mitochondria | - | CPT2 | 11274214, 1528846, 1988962
Carnitine Transferase | CoA + (9Z,12Z,15Z,18Z,21Z)-tetracosapentaenoylcarnitine <=> L-carnitine + (9Z,12Z,15Z,18Z,21Z)-tetracosapentaenoyl-CoA | mitochondria | - | CPT2 | -
Carnitine Transferase | CoA + (6Z,9Z,12Z,15Z,18Z)-tetracosapentaenoylcarnitine <=> L-carnitine + (6Z,9Z,12Z,15Z,18Z)-tetracosapentaenoyl-CoA | mitochondria | - | CPT2 | -
Carnitine Transferase | CoA + (9Z,12Z,15Z,18Z)-tetracosatetraenoylcarnitine <=> L-carnitine + (9Z,12Z,15Z,18Z)-tetracosatetraenoyl-CoA | mitochondria | 3.6.1.15 | CPT2 | -
Carnitine Transferase | CoA + tetradecenoylcarnitine(5) <=> L-carnitine + myristoyl-CoA | mitochondria | - | CPT2 | -
Transport of 11-Octadecenoyl Carnitine into the Mitochondrial Matrix | CoA + 11-Octadecenoyl Carnitine <=> L-carnitine + 11-Octadecenoyl Coenzyme A | mitochondria | - | CPT2 | -
Beta Oxidation Fatty Acid | 5 CoA + 4 FAD + 5 H2O + 5 NAD+ + 11-Octadecenoyl Coenzyme A => 5 acetyl-CoA + 4 FADH2 + 5 H+ + 5 NADH + octanoyl-CoA | mitochondria | 4.2.1.74 | ACADM or ACADS | -
Fatty Acid Beta Oxidation (C18:1->C16:1), Mitochondrial | CoA + FAD + H2O + NAD+ + 11-Octadecenoyl Coenzyme A => acetyl-CoA + FADH2 + H+ + NADH + palmitoleoyl-CoA | mitochondria | - | ACADVL and HADHA and HADHB | 20195903, 20490924
Beta Oxidation Fatty Acid | 4 CoA + 3 FAD + 4 H2O + 4 NAD+ + palmitoleoyl-CoA => 4 acetyl-CoA + 3 FADH2 + 4 H+ + 4 NADH + octanoyl-CoA | mitochondria | 4.2.1.74 | ACADM or ACADS | -
Fatty Acid Beta Oxidation (C16:1->C14:1), Mitochondrial | CoA + FAD + H2O + NAD+ + palmitoleoyl-CoA => acetyl-CoA + FADH2 + H+ + NADH + 7-Tetradecenoyl Coenzyme A | mitochondria | - | ACADVL and HADHA and HADHB | 20195903, 20490924
Fatty Acid Beta Oxidation (C14:1->C12:1), Mitochondrial | CoA + FAD + H2O + NAD+ + 7-Tetradecenoyl Coenzyme A => acetyl-CoA + FADH2 + H+ + NADH + 5-Dodecenoyl Coenzyme A | mitochondria | - | ACADVL and HADHA and HADHB | 20195903, 20490924
Fatty Acid Beta Oxidation (C12:1->C10:1), Mitochondrial | CoA + FAD + H2O + NAD+ + 5-Dodecenoyl Coenzyme A => acetyl-CoA + FADH2 + H+ + NADH + trans-3-decenoyl-CoA | mitochondria | - | ACADM and ECHS1 and HADH and ACAA2 | 20195903, 20490924
Fatty Acid Beta Oxidation (C14:1->C14:1Oh), Mitochondrial | FAD + H2O + 7-Tetradecenoyl Coenzyme A => FADH2 + 3-Hydroxy Tetradecenoyl-7 Coenzyme A | mitochondria | - | ACADVL and HADHA | 21281499
Transport of 3-Hydroxytetradecenoyl Coenzyme A from Mitochondria into Cytosol | 3-Hydroxy Tetradecenoyl-7 Coenzyme A [mitochondria] <=> 3-Hydroxy Tetradecenoyl-7 Coenzyme A [cytosol] | several | - | DBI | 20511713, 11859412, 16908521, 8001684
Production of 3-Hydroxytetradecenoyl Carnitine | L-carnitine + 3-Hydroxy Tetradecenoyl-7 Coenzyme A <=> CoA + 3-Hydroxy Tetradecenoyl-7-Carnitine | cytosol | - | CPT1A or CPT1C or CPT1B | 21281499
Production of 3-Hydroxyhexadecenoylcoa | FAD + H2O + palmitoleoyl-CoA => FADH2 + 3-Hydroxyhexadecenoyl Coenzyme A | mitochondria | - | ACADVL and HADHA | 9510849
Transport of 3-Hydroxyhexadecenoylcoa from Mitochondria into the Cytosol | 3-Hydroxyhexadecenoyl Coenzyme A [mitochondria] <=> 3-Hydroxyhexadecenoyl Coenzyme A [cytosol] | several | - | DBI | 20511713, 11859412, 16908521, 8001684
Production of 3-Hydroxyhexadecenoylcarnitine | L-carnitine + 3-Hydroxyhexadecenoyl Coenzyme A <=> CoA + 3-Hydroxyhexadecenoylcarnitine | cytosol | - | CPT1A or CPT1C or CPT1B | -
Beta Oxidation of Long Chain Fatty Acid | 6 CoA + 6 FAD + 6 H2O + myristoyl-CoA + 6 NAD+ => 7 acetyl-CoA + 6 FADH2 + 6 H+ + 6 NADH | mitochondria | 1.3.99.3 | ACADM or ACADS | 2565344
Trans-Tetradec-2-Enoyl Coenzyme A Reductase | myristoyl-CoA + NADP+ <=> (2E)-tetradecenoyl-CoA + H+ + NADPH | mitochondria | 1.3.1.38 | PECR or MECR | 12654921
Acyl-CoA Oxidase | myristoyl-CoA + ubiquinone => (2E)-tetradecenoyl-CoA + ubiquinol | mitochondria | 1.3.3.6 | ACOX3 or ACOX1 | 17603022, 1774065, 3597357, 6240978, 7876265
Fatty Acid Beta Oxidation (C14->C12), Mitochondrial | CoA + FAD + H2O + myristoyl-CoA + NAD+ => acetyl-CoA + FADH2 + H+ + lauroyl-CoA + NADH | mitochondria | - | ACADVL and HADHA and HADHB | 20195903, 20490924
Trans-Dodec-2-Enoyl Coenzyme A Reductase | lauroyl-CoA + NADP+ <=> (2E)-dodecenoyl-CoA + H+ + NADPH | mitochondria | 1.3.1.38 | PECR or MECR | 12654921
Acyl-CoA Oxidase | lauroyl-CoA + ubiquinone => (2E)-dodecenoyl-CoA + ubiquinol | mitochondria | 1.3.3.6 | ACOX3 or ACOX1 | 17603022, 1774065, 3597357, 6240978, 7876265
Fatty Acid Beta Oxidation (C12->C10), Mitochondrial | CoA + FAD + H2O + lauroyl-CoA + NAD+ => acetyl-CoA + decanoyl-CoA + FADH2 + H+ + NADH | mitochondria | - | ACADM and ECHS1 and HADH and ACAA2 | 20195903, 20490924
Trans-Dec-2-Enoyl Coenzyme A Reductase | decanoyl-CoA + NADP+ <=> (2E)-decenoyl-CoA + H+ + NADPH | mitochondria | 1.3.1.38 | PECR or MECR | 12654921
Fatty Acid Beta Oxidation (C10:1->C8), Mitochondrial | (2E)-decenoyl-CoA + CoA + H2O + NAD+ => acetyl-CoA + H+ + NADH + octanoyl-CoA | mitochondria | - | ECHS1 and HADH and ACAA2 | 20195903, 20490924
Acyl-CoA Oxidase | decanoyl-CoA + ubiquinone => (2E)-decenoyl-CoA + ubiquinol | mitochondria | 1.3.3.6 | ACOX3 or ACOX1 | 17603022, 1774065, 3597357, 6240978, 7876265
Fatty Acid Beta Oxidation (C10->Ohc10), Mitochondrial | decanoyl-CoA + FAD + H2O => (S)-hydroxydecanoyl-CoA + FADH2 | mitochondria | - | ACADM and ECHS1 | 1730577, 1912723, 7318031
Transport of (S)-3-Hydroxydecanoyl Coenzyme A from Mitochondria into the Cytosol | (S)-hydroxydecanoyl-CoA [mitochondria] <=> (S)-hydroxydecanoyl-CoA [cytosol] | several | - | DBI | 20511713, 11859412, 16908521, 8001684
Production of 3-Ohdecanoylcarnitinec | L-carnitine + (S)-hydroxydecanoyl-CoA <=> CoA + 3-Hydroxydecanoylcarnitine | cytosol | - | CPT1A or CPT1C or CPT1B | -
Fatty Acid Beta Oxidation (C10->C8), Mitochondrial | CoA + decanoyl-CoA + FAD + H2O + NAD+ => acetyl-CoA + FADH2 + H+ + NADH + octanoyl-CoA | mitochondria | - | ACADM and ECHS1 and HADH and ACAA2 | 20195903, 20490924
Fatty Acid Beta Oxidation (C12->Ohc12), Mitochondrial | FAD + H2O + lauroyl-CoA => (S)-3-hydroxydodecanoyl-CoA + FADH2 | mitochondria | - | ACADM and ECHS1 | 1730577
Transport of (S)-3-Hydroxydodecanoyl Coenzyme A from Mitochondria into the Cytosol | (S)-3-hydroxydodecanoyl-CoA [mitochondria] <=> (S)-3-hydroxydodecanoyl-CoA [cytosol] | several | - | DBI | 20511713, 11859412, 16908521, 8001684
Production of 3-Ohdodecanoylcarnitinec | L-carnitine + (S)-3-hydroxydodecanoyl-CoA <=> CoA + 3-Hydroxydodecanoylcarnitine | cytosol | - | CPT1A or CPT1C or CPT1B | -
Fatty Acid Beta Oxidation (C14->C14Oh), Mitochondrial | FAD + H2O + myristoyl-CoA => (S)-3-hydroxytetradecanoyl-CoA + FADH2 | mitochondria | - | ACADVL and HADHA | 11427448
Transport of (S)-3-Hydroxytetradecanoyl Coenzyme A from Mitochondria into the Cytosol | (S)-3-hydroxytetradecanoyl-CoA [mitochondria] <=> (S)-3-hydroxytetradecanoyl-CoA [cytosol] | several | - | DBI | 20511713, 11859412, 16908521, 8001684
Production of 3-Hydroxytetradecanoylcarnitine | L-carnitine + (S)-3-hydroxytetradecanoyl-CoA <=> CoA + 3-Hydroxy-Tetradecanoyl Carnitine | cytosol | - | CPT1A or CPT1C or CPT1B | -
Beta Oxidation of Fatty Acid | 5 CoA + 2 FAD + 5 H2O + linolenoyl-CoA + 5 NAD+ => 5 acetyl-CoA + 2 FADH2 + 5 H+ + 5 NADH + octanoyl-CoA | mitochondria | 4.2.1.74 | ACADM or ACADS | -
Fatty Acid Beta Oxidation (C18:3->C16:3), Mitochondrial | CoA + FAD + H2O + linolenoyl-CoA + NAD+ => acetyl-CoA + FADH2 + H+ + NADH + 7,10,13-Hexadecatrienoyl Coenzyme A | mitochondria | - | ACADVL and HADHA and HADHB | 20195903, 20490924
Fatty Acid Beta Oxidation (C16:3->C14:3), Mitochondrial | CoA + FAD + H2O + NAD+ + 7,10,13-Hexadecatrienoyl Coenzyme A => acetyl-CoA + FADH2 + H+ + NADH + 5,8,11-Tetradecatrienoyl Coenzyme A | mitochondria | - | ACADVL and HADHA and HADHB | 20195903, 20490924
Fatty Acid Beta Oxidation (C14:3->C12:3), Mitochondrial | CoA + FAD + H2O + NAD+ + 5,8,11-Tetradecatrienoyl Coenzyme A => acetyl-CoA + FADH2 + H+ + NADH + 3,6,9-Dodecatrienoyl Coenzyme A | mitochondria | - | ACADVL and HADHA and HADHB | 20195903, 20490924
Isomerization (C12:3), Mitochondrial | 3,6,9-Dodecatrienoyl Coenzyme A => 2,6,9-Dodecatrienoyl Coenzyme A | mitochondria | - | ECI1 | -
Fatty Acid Beta Oxidation (C12:3->C10:2), Mitochondrial | CoA + H2O + NAD+ + 2,6,9-Dodecatrienoyl Coenzyme A => acetyl-CoA + H+ + NADH + 4,7-Decadienoyl Coenzyme A | mitochondria | - | ECHS1 and HADH and ACAA2 | 20195903, 20490924
Fatty Acid Beta Oxidation (C10:2->C10:3), Mitochondrial | FAD + 4,7-Decadienoyl Coenzyme A => FADH2 + 2,4,7-Decatrienoyl Coenzyme A | mitochondria | - | ACADM | 15337167
Fatty Acid Beta Oxidation (C10:3->C10:2), Mitochondrial | H+ + NADPH + 2,4,7-Decatrienoyl Coenzyme A => NADP+ + 3,7-Decadienoyl Coenzyme A | mitochondria | - | DECR1 | 7818482
Isomerization (C10:2), Mitochondrial | 3,7-Decadienoyl Coenzyme A => 2,7-Decadienoyl Coenzyme A | mitochondria | - | ECI1 | -
Fatty Acid Beta Oxidation (C10:2->C8:1), Mitochondrial | CoA + H2O + NAD+ + 2,7-Decadienoyl Coenzyme A => acetyl-CoA + H+ + NADH + 5-Octenoyl Coenzyme A | mitochondria | - | ECHS1 and HADH and ACAA2 | 20195903, 20490924
Fatty Acid Beta Oxidation (C8:1->C6:1), Mitochondrial | CoA + FAD + H2O + NAD+ + 5-Octenoyl Coenzyme A => acetyl-CoA + FADH2 + H+ + NADH + 3-Hexenoyl Coenzyme A | mitochondria | - | ACADM and ECHS1 and HADH and ACAA2 | 20195903, 20490924
Isomerization (C6:1), Mitochondrial | 3-Hexenoyl Coenzyme A => (2E)-hexenoyl-CoA | mitochondria | - | ECI1 | -
Hydrolysis of 7, 10, 13-Hexadecatrienoylcoa to 7, 10, 13-Hexadecatrienoic Acid | H2O + 7,10,13-Hexadecatrienoyl Coenzyme A => CoA + H+ + (Z,Z,Z)-7,10,13-Hexadecatrienoic Acid | mitochondria | 3.1.2.2 | ACOT7 or ACOT8 or ACOT13 or ACOT2 | 11755680
Beta Oxidation Fatty Acid | 5 CoA + 4 FAD + 5 H2O + 5 NAD+ + oleoyl-CoA => 5 acetyl-CoA + 4 FADH2 + 5 H+ + 5 NADH + octanoyl-CoA | mitochondria | 4.2.1.74 | ACADM or ACADS | -
Arachidonic Acid Transport into the Mitochondria | arachidonyl-carnitine [cytosol] <=> arachidonyl-carnitine [mitochondria] | several | - | SLC25A20 | 14598172
Transport into the Mitochondria (Carnitine) | (7Z,10Z,13Z,16Z,19Z)-docosapentaenoylcarnitine [cytosol] <=> (7Z,10Z,13Z,16Z,19Z)-docosapentaenoylcarnitine [mitochondria] | several | - | SLC25A20 | -
Transport into the Mitochondria (Carnitine) | (4Z,7Z,10Z,13Z,16Z)-docosapentaenoylcarnitine [cytosol] <=> (4Z,7Z,10Z,13Z,16Z)-docosapentaenoylcarnitine [mitochondria] | several | 3.5.4.12 | SLC25A20 | -
Transport into the Mitochondria (Carnitine) | eicosatrienoylcarnitine [cytosol] <=> eicosatrienoylcarnitine [mitochondria] | several | - | SLC25A20 | -
Transport of 8Z,11Z,14Z,17Z-Eicosatetraenoylcarnitine, Mitochondrial | (8Z,11Z,14Z,17Z)-eicosatetraenoylcarnitine [cytosol] <=> (8Z,11Z,14Z,17Z)-eicosatetraenoylcarnitine [mitochondria] | several | - | SLC25A20 | -
Fatty-Acid- Coenzyme A Ligase | ATP + CoA + elaidate <=> (2E)-octadecenoyl-CoA + AMP + PPi | cytosol | 6.2.1.3 | ACSL1 | 15292367
Carnitine O-Palmitoyltransferase | (2E)-octadecenoyl-CoA + L-carnitine <=> (9E)-octadecenoylcarnitine + CoA | cytosol | 2.3.1.21 | CPT1A or CPT1C or CPT1B | -
Transport of (9E)-Octadecenoylcarnitine, Mitochondrial | (9E)-octadecenoylcarnitine [cytosol] <=> (9E)-octadecenoylcarnitine [mitochondria] | several | 2.3.1.21 | SLC25A20 | -
Beta Oxidation of Long Chain Fatty Acid (Odd Chain) | 7 CoA + 7 FAD + 7 H2O + heptadecanoyl-CoA + 7 NAD+ => 7 acetyl-CoA + 7 FADH2 + 7 H+ + 7 NADH + propanoyl-CoA | mitochondria | 1.3.99.3 | ACADM | 2565344
Beta Oxidation of Fatty Acid | 5 CoA + 3 FAD + 5 H2O + linoleoyl-CoA + 5 NAD+ => 5 acetyl-CoA + 3 FADH2 + 5 H+ + 5 NADH + octanoyl-CoA | mitochondria | 4.2.1.74 | ACADM or ACADS | -
Beta Oxidation of Fatty Acid | (6Z,9Z)-octadecadienoyl-CoA + 5 CoA + 3 FAD + 5 H2O + 5 NAD+ => 5 acetyl-CoA + 3 FADH2 + 5 H+ + 5 NADH + octanoyl-CoA | mitochondria | 4.2.1.74 | ACADM or ACADS | -
Beta Oxidation of Long Chain Fatty Acid | CoA + eicosanoyl-CoA + FAD + H2O + NAD+ => acetyl-CoA + FADH2 + H+ + NADH + stearoyl-CoA | mitochondria | 4.2.1.74 | ACADM or ACADS | -
Beta Oxidation of Long Chain Fatty Acid | CoA + FAD + H2O + NAD+ + stearoyl-CoA => acetyl-CoA + FADH2 + H+ + NADH + palmitoyl-CoA | mitochondria | 1.3.99.3 | ACADM or ACADS | 2565344, 3035565
Beta Oxidation of Long Chain Fatty Acid | 7 CoA + 7 FAD + 7 H2O + 7 NAD+ + palmitoyl-CoA => 8 acetyl-CoA + 7 FADH2 + 7 H+ + 7 NADH | mitochondria | 1.3.99.3 | ACADM or ACADS | 2565344, 3035565
Beta Oxidation of Long Chain Fatty Acid | 4 CoA + 4 FAD + 4 H2O + 4 NAD+ + palmitoyl-CoA => 4 acetyl-CoA + 4 FADH2 + 4 H+ + 4 NADH + octanoyl-CoA | mitochondria | 4.2.1.74 | ACADM or ACADS | -
Palmitoyl Coenzyme A:Oxygen 2-Oxidoreductase | palmitoyl-CoA + ubiquinone => (2E)-hexadecenoyl-CoA + ubiquinol | mitochondria | 1.3.99.3 | ACADVL or ACOX3 or ACADM or ACOX1 | 17603022, 1774065, 3597357, 6240978, 7876265
Fatty Acid Beta Oxidation (C16->C14), Mitochondrial | CoA + FAD + H2O + NAD+ + palmitoyl-CoA => acetyl-CoA + FADH2 + H+ + myristoyl-CoA + NADH | mitochondria | - | ACADVL and HADHA and HADHB | 20195903, 20490924
Fatty Acid Beta Oxidation (C16->C16Oh), Mitochondrial | FAD + H2O + palmitoyl-CoA => FADH2 + 3-Hydroxyhexadecanoyl Coenzyme A | mitochondria | - | ACADVL and HADHA | 9510849
Transport of 3-Hydroxyhexadecanoylcoa from Mitochondria into the Cytosol | 3-Hydroxyhexadecanoyl Coenzyme A [mitochondria] <=> 3-Hydroxyhexadecanoyl Coenzyme A [cytosol] | several | - | DBI | 20511713, 11859412, 16908521, 8001684
Production of 3-Hydroxyhexadecanoylcarnitinec | L-carnitine + 3-Hydroxyhexadecanoyl Coenzyme A <=> CoA + 3-Hydroxyhexadecanoylcarnitine | cytosol | - | CPT1A or CPT1C or CPT1B | -
Fatty Acid Beta Oxidation (C18->C18Oh), Mitochondrial | FAD + H2O + stearoyl-CoA => FADH2 + (S)-3-Hydroxyoctadecanoyl Coenzyme A | mitochondria | - | ACADVL and HADHA | 11751554
Transport of (S)-3-Hydroxyoctadecanoyl Coenzyme A from Mitochondria into the Cytosol | (S)-3-Hydroxyoctadecanoyl Coenzyme A [mitochondria] <=> (S)-3-Hydroxyoctadecanoyl Coenzyme A [cytosol] | several | - | DBI | 20511713, 11859412, 16908521, 8001684
Production of 3-Hydroxyoctadecanoylcarnitine | L-carnitine + (S)-3-Hydroxyoctadecanoyl Coenzyme A <=> CoA + 3-Hydroxyoctadecanoyl Carnitine | cytosol | - | CPT1A or CPT1C or CPT1B | 7977144
Beta Oxidation of Fatty Acid | CoA + dihomo-gamma-linolenoyl-CoA + FAD + H2O + NAD+ => acetyl-CoA + FADH2 + gamma-linolenoyl-CoA + H+ + NADH | mitochondria | 4.2.1.74 | ACADM or ACADS | -
Beta Oxidation of Fatty Acid | 5 CoA + gamma-linolenoyl-CoA + 5 H2O + 5 NAD+ + 2 O2 => 5 acetyl-CoA + 5 H+ + 2 H2O2 + 5 NADH + octanoyl-CoA | mitochondria | 4.2.1.74 | ACADM or ACADS | -
Fatty Acid Beta Oxidation (C18:3->C16:3), Mitochondrial | CoA + FAD + gamma-linolenoyl-CoA + H2O + NAD+ => acetyl-CoA + FADH2 + H+ + NADH + 4,7,10-Hexadecatrienoyl Coenzyme A | mitochondria | - | ACADVL and HADHA and HADHB | 20195903, 20490924
Fatty Acid Beta Oxidation (C16:3->C16:4), Mitochondrial | FAD + 4,7,10-Hexadecatrienoyl Coenzyme A => FADH2 + 2,4,7,10-Hexadecatetraenoyl Coenzyme A | mitochondria | - | ACADVL | -
Fatty Acid Beta Oxidation (C16:4->C16:3), Mitochondrial | H+ + NADPH + 2,4,7,10-Hexadecatetraenoyl Coenzyme A => NADP+ + 3,7,10-Hexadecatrienoyl Coenzyme A | mitochondria | - | DECR1 | 7818482
Isomerization (C16:3), Mitochondrial | 3,7,10-Hexadecatrienoyl Coenzyme A => 2,7,10-Hexadecatrienoyl Coenzyme A | mitochondria | - | ECI1 | -
Fatty Acid Beta Oxidation (C16:3->C14:2), Mitochondrial | CoA + H2O + NAD+ + 2,7,10-Hexadecatrienoyl Coenzyme A => acetyl-CoA + H+ + NADH + 5,8-Tetradecadienoyl Coenzyme A | mitochondria | - | HADHA and HADHB | 20195903, 20490924
Fatty Acid Beta Oxidation (C14:2->C12:2), Mitochondrial | CoA + FAD + H2O + NAD+ + 5,8-Tetradecadienoyl Coenzyme A => acetyl-CoA + FADH2 + H+ + NADH + 3,6-Dodecadienoyl Coenzyme A | mitochondria | - | ACADVL and HADHA and HADHB | 20195903, 20490924
Isomerization (C12:2), Mitochondrial | 3,6-Dodecadienoyl Coenzyme A => 2,6-Dodecadienoyl Coenzyme A | mitochondria | - | ECI1 | -
Fatty Acid Beta Oxidation (C12:2->C10:1), Mitochondrial | CoA + H2O + NAD+ + 2,6-Dodecadienoyl Coenzyme A => 4-cis-decenoyl-CoA + acetyl-CoA + H+ + NADH | mitochondria | - | ECHS1 and HADH and ACAA2 | 20195903, 20490924
Acyl Coenzyme A Oxidase | 4-cis-decenoyl-CoA + O2 => 2-trans-4-cis-decadienoyl-CoA + H2O2 | mitochondria | 1.3.3.6 | ACOX1 | 11356164, 7775433
Reduction (C10:2->C10:1), Mitochondrial | 2-trans-4-cis-decadienoyl-CoA + H+ + NADPH => NADP+ + trans-3-decenoyl-CoA | mitochondria | - | DECR1 | 7818482
Beta Oxidation Fatty Acid | (8Z,11Z,14Z,17Z)-eicosatetraenoyl-CoA + CoA + FAD + H2O + NAD+ => (6Z,9Z,12Z,15Z)-octadecatetraenoyl-CoA + acetyl-CoA + FADH2 + H+ + NADH | mitochondria | 4.2.1.74 | ACADM or ACADS | -
Beta Oxidation of Fatty Acid | (6Z,9Z,12Z,15Z)-octadecatetraenoyl-CoA + 5 CoA + FAD + 5 H2O + 5 NAD+ => 5 acetyl-CoA + FADH2 + 5 H+ + 5 NADH + octanoyl-CoA | mitochondria | 4.2.1.74 | ACADM or ACADS | -
Fatty Acid Beta Oxidation (C18:4->C16:4), Mitochondrial | (6Z,9Z,12Z,15Z)-octadecatetraenoyl-CoA + CoA + FAD + H2O + NAD+ => acetyl-CoA + FADH2 + H+ + NADH + 4,7,10,13-Hexadecatetraenoyl Coenzyme A | mitochondria | - | ACADVL and HADHA and HADHB | 20195903, 20490924
Fatty Acid Beta Oxidation (C16:4->C16:5), Mitochondrial | FAD + 4,7,10,13-Hexadecatetraenoyl Coenzyme A => FADH2 + 2,4,7,10,13-Hexadecapentaenoyl Coenzyme A | mitochondria | - | ACADVL | -
Fatty Acid Beta Oxidation (C16:5->C16:4), Mitochondrial | H+ + NADPH + 2,4,7,10,13-Hexadecapentaenoyl Coenzyme A => NADP+ + 3,7,10,13-Hexadecatetraenoyl Coenzyme A | mitochondria | - | DECR1 | 7818482
Isomerization (C16:4), Mitochondrial | 3,7,10,13-Hexadecatetraenoyl Coenzyme A => 2,7,10,13-Hexadecatetraenoyl Coenzyme A | mitochondria | - | ECI1 | -
Fatty Acid Beta Oxidation (C16:4->C14:3), Mitochondrial | CoA + H2O + NAD+ + 2,7,10,13-Hexadecatetraenoyl Coenzyme A => acetyl-CoA + H+ + NADH + 5,8,11-Tetradecatrienoyl Coenzyme A | mitochondria | - | HADHA and HADHB | 20195903, 20490924
Beta Oxidation of Long Chain Fatty Acid | (7Z,10Z,13Z,16Z)-docosatetraenoyl-CoA + CoA + FAD + H2O + NAD+ => acetyl-CoA + arachidonyl-CoA + FADH2 + H+ + NADH | mitochondria | 4.2.1.74 | ACADM or ACADS | -
Beta Oxidation of Long Chain Fatty Acid | arachidonyl-CoA + 9 CoA + 5 FAD + 9 H2O + 9 NAD+ => 10 acetyl-CoA + 5 FADH2 + 9 H+ + 9 NADH | mitochondria | 1.3.99.3 | ACADM or ACADS | 2565344, 3035565
Beta Oxidation of Long Chain Fatty Acid | (4Z,7Z,10Z,13Z,16Z)-docosapentaenoyl-CoA + CoA + H2O + NAD+ + O2 => (5Z,8Z,11Z,14Z,17Z)-eicosapentaenoyl-CoA + acetyl-CoA + H+ + H2O2 + NADH | mitochondria | 4.2.1.74 | ACADM or ACADS | -
Beta Oxidation of Fatty Acid | (5Z,8Z,11Z,14Z,17Z)-eicosapentaenoyl-CoA + CoA + H2O + NAD+ => (6Z,9Z,12Z,15Z)-octadecatetraenoyl-CoA + acetyl-CoA + H+ + NADH | mitochondria | 4.2.1.74 | ACADM or ACADS | -
Beta Oxidation of Long Chain Fatty Acid | (4Z,7Z,10Z,13Z,16Z,19Z)-docosahexaenoyl-CoA + CoA + H2O + NAD+ => (5Z,8Z,11Z,14Z,17Z)-eicosapentaenoyl-CoA + acetyl-CoA + H+ + NADH | mitochondria | 4.2.1.74 | ACADM or ACADS | 2565344, 3035565
Beta Oxidation of Long Chain Fatty Acid | (15Z)-tetracosenoyl-CoA + 3 CoA + 3 H2O + 3 NAD+ + 3 O2 => 3 acetyl-CoA + 3 H+ + 3 H2O2 + 3 NADH + oleoyl-CoA | peroxisome | 4.2.1.74 | (ACAA1 and HSD17B4 and ACOX1) or (ACAA1 and EHHADH and ACOX1) | -
Acetyl Coenzyme A C-Acyltransferase | 3-oxo-all-cis-6,9,12,15,18-tetracosapentaenoyl-CoA + CoA + 2 H+ <=> acetyl-CoA + (7Z,10Z,13Z,16Z)-docosatetraenoyl-CoA | peroxisome | 2.3.1.16 | ACAA1 | 11734209
Beta Oxidation of Long Chain Fatty Acid | CoA + H2O + NAD+ + O2 + (7Z,10Z,13Z,16Z)-docosatetraenoyl-CoA => acetyl-CoA + arachidonyl-CoA + H+ + H2O2 + NADH | peroxisome | 4.2.1.74 | (ACAA1 and HSD17B4 and ACOX1) or (ACAA1 and EHHADH and ACOX1) | -
Palmitoyl Coenzyme A:L-Carnitine O-Palmitoyltransferase | arachidonyl-CoA + L-carnitine => CoA + arachidonyl-carnitine | peroxisome | 2.3.1.21 | CPT1A and CPT2 | 1735445, 1988962, 2355017, 6361812, 7892212
Beta Oxidation of Long Chain Fatty Acid | (9Z,12Z,15Z,18Z)-tetracosatetraenoyl-CoA + CoA + H2O + NAD+ + O2 => acetyl-CoA + H+ + H2O2 + NADH + (7Z,10Z,13Z,16Z)-docosatetraenoyl-CoA | peroxisome | 4.2.1.74 | (ACAA1 and HSD17B4 and ACOX1) or (ACAA1 and EHHADH and ACOX1) | -
Beta Oxidation of Long Chain Fatty Acid | (9Z,12Z,15Z,18Z,21Z)-tetracosapentaenoyl-CoA + CoA + H2O + NAD+ + O2 => acetyl-CoA + H+ + H2O2 + NADH + (7Z,10Z,13Z,16Z,19Z)-docosapentaenoyl-CoA | peroxisome | 4.2.1.74 | (ACAA1 and HSD17B4 and ACOX1) or (ACAA1 and EHHADH and ACOX1) | -
Beta Oxidation of Long Chain Fatty Acid | (6Z,9Z,12Z,15Z,18Z)-tetracosapentaenoyl-CoA + CoA + H2O + NAD+ + O2 => (4Z,7Z,10Z,13Z,16Z)-docosapentaenoyl-CoA + acetyl-CoA + H+ + H2O2 + NADH | peroxisome | 4.2.1.74 | (ACAA1 and HSD17B4 and ACOX1) or (ACAA1 and EHHADH and ACOX1) | -
Beta Oxidation of Long Chain Fatty Acid | (4Z,7Z,10Z,13Z,16Z)-docosapentaenoyl-CoA + CoA + H2O + NAD+ + O2 => acetyl-CoA + H+ + H2O2 + NADH + (5Z,8Z,11Z,14Z,17Z)-eicosapentaenoyl-CoA | peroxisome | 4.2.1.74 | (ACAA1 and HSD17B4 and ACOX1) or (ACAA1 and EHHADH and ACOX1) | -
Beta Oxidation of Long Chain Fatty Acid | CoA + H2O + NAD+ + (5Z,8Z,11Z,14Z,17Z)-eicosapentaenoyl-CoA => acetyl-CoA + H+ + NADH + (6Z,9Z,12Z,15Z)-octadecatetraenoyl-CoA | peroxisome | 4.2.1.74 | (ACAA1 and EHHADH and ACOX1) or (ACAA1 and HSD17B4 and ACOX1) | -
Beta Oxidation of Long Chain Fatty Acid | 5 CoA + 5 H2O + 5 NAD+ + O2 + (6Z,9Z,12Z,15Z)-octadecatetraenoyl-CoA => 5 acetyl-CoA + 5 H+ + H2O2 + 5 NADH + octanoyl-CoA | peroxisome | 4.2.1.74 | (ACAA1 and HSD17B4 and ACOX1) or (ACAA1 and EHHADH and ACOX1) | -
Fatty Acid Beta Oxidation (C8->C6), Peroxisomal | CoA + H2O + NAD+ + O2 + octanoyl-CoA => acetyl-CoA + H+ + H2O2 + hexanoyl-CoA + NADH | peroxisome | - | ACAA1 and EHHADH and HSD17B4 and ACOX1 | 11411544
Fatty Acid Beta Oxidation (C6->C4), Peroxisomal | CoA + H2O + hexanoyl-CoA + NAD+ + O2 => acetyl-CoA + butyryl-CoA + H+ + H2O2 + NADH | peroxisome | - | ACAA1 and EHHADH and HSD17B4 and ACOX1 | 11356164
Fatty Acid Beta Oxidation (C18:4->C16:4), Peroxisomal | CoA + H2O + NAD+ + O2 + (6Z,9Z,12Z,15Z)-octadecatetraenoyl-CoA => acetyl-CoA + H+ + H2O2 + NADH + 4,7,10,13-Hexadecatetraenoyl Coenzyme A | peroxisome | - | ACAA1 and EHHADH and HSD17B4 and ACOX1 | 20558530
Fatty Acid Beta Oxidation (C16:4->C16:5), Peroxisomal | O2 + 4,7,10,13-Hexadecatetraenoyl Coenzyme A => H2O2 + 2,4,7,10,13-Hexadecapentaenoyl Coenzyme A | peroxisome | - | ACOX1 | 18536048, 17458872
Fatty Acid Beta Oxidation (C16:5->C16:4), Peroxisomal | H+ + NADPH + 2,4,7,10,13-Hexadecapentaenoyl Coenzyme A => NADP+ + 3,7,10,13-Hexadecatetraenoyl Coenzyme A | peroxisome | - | DECR2 | 11514237
Isomerization (C16:4), Peroxisomal | 3,7,10,13-Hexadecatetraenoyl Coenzyme A => 2,7,10,13-Hexadecatetraenoyl Coenzyme A | peroxisome | - | EHHADH or ECI2 | 2303409, 10419495
Fatty Acid Beta Oxidation (C16:4->C14:3), Peroxisomal | CoA + H2O + NAD+ + 2,7,10,13-Hexadecatetraenoyl Coenzyme A => acetyl-CoA + H+ + NADH + 5,8,11-Tetradecatrienoyl Coenzyme A | peroxisome | - | ACAA1 and EHHADH and HSD17B4 | 7876265, 20558530
Fatty Acid Beta Oxidation (C14:3->C12:3), Peroxisomal | CoA + H2O + NAD+ + O2 + 5,8,11-Tetradecatrienoyl Coenzyme A => acetyl-CoA + H+ + H2O2 + NADH + 3,6,9-Dodecatrienoyl Coenzyme A | peroxisome | - | ACAA1 and EHHADH and HSD17B4 and ACOX1 | 20558530
Isomerization (C12:3), Peroxisomal | 3,6,9-Dodecatrienoyl Coenzyme A => 2,6,9-Dodecatrienoyl Coenzyme A | peroxisome | - | EHHADH or ECI2 | 2303409, 10419495
Fatty Acid Beta Oxidation (C12:3->C10:2), Peroxisomal | CoA + H2O + NAD+ + 2,6,9-Dodecatrienoyl Coenzyme A => acetyl-CoA + H+ + NADH + 4,7-Decadienoyl Coenzyme A | peroxisome | - | ACAA1 and EHHADH and HSD17B4 | 20558530, 20064629
Fatty Acid Beta Oxidation (C10:2->C10:3), Peroxisomal | O2 + 4,7-Decadienoyl Coenzyme A => H2O2 + 2,4,7-Decatrienoyl Coenzyme A | peroxisome | - | ACOX1 | 18536048, 17458872
Fatty Acid Beta Oxidation (C10:3->C10:2), Peroxisomal | H+ + NADPH + 2,4,7-Decatrienoyl Coenzyme A => NADP+ + 3,7-Decadienoyl Coenzyme A | peroxisome | - | DECR2 | 11514237
Isomerization (C10:2), Peroxisomal | 3,7-Decadienoyl Coenzyme A => 2,7-Decadienoyl Coenzyme A | peroxisome | - | EHHADH or ECI2 | 2303409, 10419495
Fatty Acid Beta Oxidation (C10:2->C8:1), Peroxisomal | CoA + H2O + NAD+ + 2,7-Decadienoyl Coenzyme A => acetyl-CoA + H+ + NADH + 5-Octenoyl Coenzyme A | peroxisome | - | ACAA1 and EHHADH and HSD17B4 | 20558530
Fatty Acid Beta Oxidation (C8:1->C6:1), Peroxisomal | CoA + H2O + NAD+ + O2 + 5-Octenoyl Coenzyme A => acetyl-CoA + H+ + H2O2 + NADH + 3-Hexenoyl Coenzyme A | peroxisome | - | ACAA1 and EHHADH and HSD17B4 and ACOX1 | 20558530
Isomerization (C6:1), Peroxisomal | 3-Hexenoyl Coenzyme A => (2E)-hexenoyl-CoA | peroxisome | - | EHHADH or ECI2 | 2303409, 10419495
Fatty Acid Beta Oxidation (C6:1->C4:0), Peroxisomal | (2E)-hexenoyl-CoA + CoA + H2O + NAD+ => acetyl-CoA + butyryl-CoA + H+ + NADH | peroxisome | - | ACAA1 and EHHADH and HSD17B4 | 20064629
Fatty Acid Beta Oxidation (C22:5->C22:6), Peroxisomal | (4Z,7Z,10Z,13Z,16Z)-docosapentaenoyl-CoA + O2 => H2O2 + 2,4,7,10,13,16-Docosahexenoyl Coenzyme A | peroxisome | - | ACOX1 | 18536048, 17458872
Fatty Acid Beta Oxidation (C22:6->C22:5), Peroxisomal | H+ + NADPH + 2,4,7,10,13,16-Docosahexenoyl Coenzyme A => NADP+ + 3,7,10,13,16-Docosapentenoyl Coenzyme A | peroxisome | - | DECR2 | 11514237
Isomerization (C22:5), Peroxisomal | 3,7,10,13,16-Docosapentenoyl Coenzyme A => 2,7,10,13,16-Docosapentenoyl Coenzyme A | peroxisome | - | EHHADH or ECI2 | 2303409, 10419495
Fatty Acid Beta Oxidation (C22:5->C20:4), Peroxisomal | CoA + H2O + NAD+ + 2,7,10,13,16-Docosapentenoyl Coenzyme A => acetyl-CoA + H+ + NADH + 5,8,11,14-Eicosatetraenoyl Coenzyme A | peroxisome | - | ACAA1 and EHHADH and HSD17B4 | 20064629
Fatty Acid Beta Oxidation (C20:4->C20:5), Peroxisomal | O2 + 5,8,11,14-Eicosatetraenoyl Coenzyme A => H2O2 + 2,5,8,11,14-Eicosapentaenoyl Coenzyme A | peroxisome | - | ACOX1 | 18536048, 17458872
Fatty Acid Beta Oxidation (C20:5->C18:4), Peroxisomal | CoA + H2O + NAD+ + 2,5,8,11,14-Eicosapentaenoyl Coenzyme A => acetyl-CoA + H+ + NADH + 3,6,9,12-Octadecatetraenoyl Coenzyme A | peroxisome | - | ACAA1 and EHHADH and HSD17B4 | 20064629
Isomerization (C18:4), Peroxisomal | 3,6,9,12-Octadecatetraenoyl Coenzyme A => 2,6,9,12-Octadecatetraenoyl Coenzyme A | peroxisome | - | EHHADH or ECI2 | 2303409, 10419495
Fatty Acid Beta Oxidation (C18:4->C16:3), Peroxisomal | CoA + H2O + NAD+ + 2,6,9,12-Octadecatetraenoyl Coenzyme A => acetyl-CoA + H+ + NADH + 4,7,10-Hexadecatrienoyl Coenzyme A | peroxisome | - | ACAA1 and EHHADH and HSD17B4 | 20064629
Fatty Acid Beta Oxidation (C16:3->C16:4), Peroxisomal | O2 + 4,7,10-Hexadecatrienoyl Coenzyme A => H2O2 + 2,4,7,10-Hexadecatetraenoyl Coenzyme A | peroxisome | - | ACOX1 | 18536048, 17458872
Fatty Acid Beta Oxidation (C16:4->C16:3), Peroxisomal | H+ + NADPH + 2,4,7,10-Hexadecatetraenoyl Coenzyme A => NADP+ + 3,7,10-Hexadecatrienoyl Coenzyme A | peroxisome | - | DECR2 | 11514237
Isomerization (C16:3), Peroxisomal | 3,7,10-Hexadecatrienoyl Coenzyme A => 2,7,10-Hexadecatrienoyl Coenzyme A | peroxisome | - | EHHADH or ECI2 | 2303409, 10419495
Fatty Acid Beta Oxidation (C16:3->C14:2), Peroxisomal | CoA + H2O + NAD+ + 2,7,10-Hexadecatrienoyl Coenzyme A => acetyl-CoA + H+ + NADH + 5,8-Tetradecadienoyl Coenzyme A | peroxisome | - | ACAA1 and EHHADH and HSD17B4 | 20558530
Fatty Acid Beta Oxidation (C14:2->C12:2), Peroxisomal | CoA + H2O + NAD+ + O2 + 5,8-Tetradecadienoyl Coenzyme A => acetyl-CoA + H+ + H2O2 + NADH + 3,6-Dodecadienoyl Coenzyme A | peroxisome | - | ACAA1 and EHHADH and HSD17B4 and ACOX1 | 20558530
Isomerization (C12:2), Peroxisomal | 3,6-Dodecadienoyl Coenzyme A => 2,6-Dodecadienoyl Coenzyme A | peroxisome | - | EHHADH or ECI2 | 2303409, 10419495
Fatty Acid Beta Oxidation (C12:2->C10:1), Peroxisomal | CoA + H2O + NAD+ + 2,6-Dodecadienoyl Coenzyme A => 4-cis-decenoyl-CoA + acetyl-CoA + H+ + NADH | peroxisome | - | ACAA1 and EHHADH and HSD17B4 | 20558530
RE1519X | 4-cis-decenoyl-CoA + FAD <=> 2-trans-4-cis-decadienoyl-CoA + FADH2 | peroxisome | 1.3.99.13 | ACOX3 or ACOX1 | 10407780, 11356167, 8973539
Fatty Acid Beta Oxidation (C10:2->C10:1), Peroxisomal | 2-trans-4-cis-decadienoyl-CoA + H+ + NADPH => NADP+ + trans-3-decenoyl-CoA | peroxisome | - | DECR2 | 11514237
Fatty Acid Beta Oxidation (C10:1->C10:2), Peroxisomal | 4-cis-decenoyl-CoA + O2 => 2-trans-4-cis-decadienoyl-CoA + H2O2 | peroxisome | - | ACOX1 | 18536048, 17458872
Beta Oxidation of Long Chain Fatty Acid | (6Z,9Z,12Z,15Z,18Z,21Z)-tetracosahexaenoyl-CoA + CoA + H2O + NAD+ + O2 => (4Z,7Z,10Z,13Z,16Z,19Z)-docosahexaenoyl-CoA + acetyl-CoA + H+ + H2O2 + NADH | peroxisome | 4.2.1.74 | (ACAA1 and HSD17B4 and ACOX1) or (ACAA1 and EHHADH and ACOX1) | -
Beta Oxidation of Long Chain Fatty Acid | (4Z,7Z,10Z,13Z,16Z,19Z)-docosahexaenoyl-CoA + CoA + H2O + NAD+ => acetyl-CoA + H+ + NADH + (5Z,8Z,11Z,14Z,17Z)-eicosapentaenoyl-CoA | peroxisome | 4.2.1.74 | (ACAA1 and HSD17B4 and ACOX1) or (ACAA1 and EHHADH and ACOX1) | -
Beta Oxidation of Long Chain Fatty Acid | CoA + H2O + hexacosanoyl-CoA + NAD+ + O2 => acetyl-CoA + H+ + H2O2 + NADH + tetracosanoyl-CoA | peroxisome | 4.2.1.74 | (ACAA1 and HSD17B4 and ACOX1) or (ACAA1 and EHHADH and ACOX1) | -
Beta Oxidation of Long Chain Fatty Acid | 2 CoA + 2 H2O + 2 NAD+ + 2 O2 + tetracosanoyl-CoA => 2 acetyl-CoA + eicosanoyl-CoA + 2 H+ + 2 H2O2 + 2 NADH | peroxisome | 4.2.1.74 | (ACAA1 and HSD17B4 and ACOX1) or (ACAA1 and EHHADH and ACOX1) | -
Beta Oxidation of Long Chain Fatty Acid | CoA + eicosanoyl-CoA + H2O + NAD+ + O2 => acetyl-CoA + H+ + H2O2 + NADH + stearoyl-CoA | peroxisome | 4.2.1.74 | (ACAA1 and HSD17B4 and ACOX1) or (ACAA1 and EHHADH and ACOX1) | -
Beta Oxidation of Long Chain Fatty Acid | CoA + H2O + NAD+ + O2 + stearoyl-CoA => acetyl-CoA + H+ + H2O2 + NADH + palmitoyl-CoA | peroxisome | 2.3.1.16 | (ACAA1 and HSD17B4 and ACOX1) or (ACAA1 and EHHADH and ACOX1) | -
Beta Oxidation of Long Chain Fatty Acid | 4 CoA + 4 H2O + 4 NAD+ + 4 O2 + palmitoyl-CoA => 4 acetyl-CoA + 4 H+ + 4 H2O2 + 4 NADH + octanoyl-CoA | peroxisome | 4.2.1.74 | (ACAA1 and HSD17B4 and ACOX1) or (ACAA1 and EHHADH and ACOX1) | -
Palmitoyl Coenzyme A:L-Carnitine O-Palmitoyltransferase | L-carnitine + palmitoyl-CoA <=> CoA + L-palmitoylcarnitine | peroxisome | 2.3.1.21 | CPT1A and CPT2 | 1735445, 1988962, 2355017, 6361812, 7892212
Fatty Acid Beta Oxidation (C16->C14), Peroxisomal | CoA + H2O + NAD+ + O2 + palmitoyl-CoA => acetyl-CoA + H+ + H2O2 + myristoyl-CoA + NADH | peroxisome | - | ACAA1 and EHHADH and HSD17B4 and ACOX1 | 11411544, 7876265
Fatty Acid Beta Oxidation (C14->C12), Peroxisomal | CoA + H2O + myristoyl-CoA + NAD+ + O2 => acetyl-CoA + H+ + H2O2 + lauroyl-CoA + NADH | peroxisome | - | ACAA1 and EHHADH and HSD17B4 and ACOX1 | 11411544
Fatty Acid Beta Oxidation (C12->C10), Peroxisomal | CoA + H2O + lauroyl-CoA + NAD+ + O2 => acetyl-CoA + decanoyl-CoA + H+ + H2O2 + NADH | peroxisome | - | ACAA1 and EHHADH and HSD17B4 and ACOX1 | 11411544
Fatty Acid Beta Oxidation (C10->C8), Peroxisomal | CoA + decanoyl-CoA + H2O + NAD+ + O2 => acetyl-CoA + H+ + H2O2 + NADH + octanoyl-CoA | peroxisome | - | ACAA1 and EHHADH and HSD17B4 and ACOX1 | 11411544
Fatty Acid Beta Oxidation (C24->C22), Peroxisomal | CoA + H2O + NAD+ + O2 + tetracosanoyl-CoA => acetyl-CoA + docosanoyl-CoA + H+ + H2O2 + NADH | peroxisome | - | ACAA1 and EHHADH and HSD17B4 and ACOX1 | -
Fatty Acid Beta Oxidation (C22->C20), Peroxisomal | CoA + docosanoyl-CoA + H2O + NAD+ + O2 => acetyl-CoA + eicosanoyl-CoA + H+ + H2O2 + NADH | peroxisome | - | ACAA1 and EHHADH and HSD17B4 and ACOX1 | 11124748
Heptadecanoate Transport into the Mitochondria | heptadecanoylcarnitine [cytosol] <=> heptadecanoylcarnitine [mitochondria] | several | 1.1.1.88 | SLC25A20 | 14598172

Subsystem: Fatty acid oxidation